# Carbon metabolism - Metamycoplasma canadense
KEGG pathway mcan01200
Organism: Metamycoplasma canadense (Prokaryotes > Bacteria > Mycoplasmatota > Metamycoplasma)
Genes are placed on KEGG's reference pathway by orthology. The organism may not use every step.
Only part of this genome's gene assignments is listed here.
Class: Pathway map

[Glycolysis, core module involving three-carbon compounds (module M00002, complete in this genome)]
1) Glycerone phosphate <=> D-Glyceraldehyde 3-phosphate. D-Glyceraldehyde 3-phosphate <=> Glycerone phosphate (R01015, EC 5.3.1.1). Catalysed by triosephosphate isomerase (TIM): tpiA (MCAN360_0388).
2) D-Glyceraldehyde 3-phosphate <=> 3-Phospho-D-glyceroyl phosphate. D-Glyceraldehyde 3-phosphate + Orthophosphate + NAD+ <=> 3-Phospho-D-glyceroyl phosphate + NADH + H+ (R01061, EC 1.2.1.12). Catalysed by glyceraldehyde 3-phosphate dehydrogenase (phosphorylating): gapA (MCAN360_0185).
3) 3-Phospho-D-glyceroyl phosphate <=> 3-Phospho-D-glycerate. ATP + 3-Phospho-D-glycerate <=> ADP + 3-Phospho-D-glyceroyl phosphate (R01512, EC 2.7.2.3). Catalysed by phosphoglycerate kinase: pgk (MCAN360_0602).
4) 3-Phospho-D-glycerate <=> 2-Phospho-D-glycerate. 2-Phospho-D-glycerate <=> 3-Phospho-D-glycerate (R01518, EC 5.4.2.12). Catalysed by 2,3-bisphosphoglycerate-independent phosphoglycerate mutase: gpmI (MCAN360_0288).
5) 2-Phospho-D-glycerate <=> Phosphoenolpyruvate. 2-Phospho-D-glycerate <=> Phosphoenolpyruvate + H2O (R00658, EC 4.2.1.11). Catalysed by enolase 1/2/3: eno (MCAN360_0399).
6) Phosphoenolpyruvate => Pyruvate. ATP + Pyruvate <=> ADP + Phosphoenolpyruvate (R00200, EC 2.7.1.40). Catalysed by pyruvate kinase: pykF (MCAN360_0200).

[Reductive pentose phosphate cycle (Calvin cycle) (module M00165, partly present)]
1) CO2 + D-Ribulose 1,5-bisphosphate => 3-Phospho-D-glycerate. Reaction R00024.
2) 3-Phospho-D-glycerate <=> 3-Phospho-D-glyceroyl phosphate. Reaction R01512 (pgk), as in step 3 of module M00002.
3) 3-Phospho-D-glyceroyl phosphate <=> D-Glyceraldehyde 3-phosphate. Reaction R01061 (gapA), as in step 2 of module M00002.
4) D-Glyceraldehyde 3-phosphate <=> Glycerone phosphate. Reaction R01015 (tpiA), as in step 1 of module M00002.
5) D-Glyceraldehyde 3-phosphate + Glycerone phosphate <=> D-Fructose 1,6-bisphosphate. D-Fructose 1,6-bisphosphate <=> Glycerone phosphate + D-Glyceraldehyde 3-phosphate (R01068, EC 4.1.2.13). Catalysed by fructose-bisphosphate aldolase, class II: fba (MCAN360_0525).
6) D-Fructose 1,6-bisphosphate => D-Fructose 6-phosphate. Reaction R00762.
7) D-Fructose 6-phosphate + D-Glyceraldehyde 3-phosphate <=> D-Erythrose 4-phosphate + D-Xylulose 5-phosphate (R01067, EC 2.2.1.1). Catalysed by transketolase: tktA (MCAN360_0430).
8) D-Erythrose 4-phosphate + Glycerone phosphate => Sedoheptulose 1,7-bisphosphate. Sedoheptulose 1,7-bisphosphate <=> Glycerone phosphate + D-Erythrose 4-phosphate (R01829, EC 4.1.2.13). Catalysed by fructose-bisphosphate aldolase, class II: fba.
9) From the product of step 7: D-Erythrose 4-phosphate + D-Fructose 6-phosphate <=> Sedoheptulose 7-phosphate + D-Glyceraldehyde 3-phosphate. Reaction R08575.
10) From the product of step 8: Sedoheptulose 1,7-bisphosphate => Sedoheptulose 7-phosphate. Reaction R01845.
11) Sedoheptulose 7-phosphate + D-Glyceraldehyde 3-phosphate <=> D-Ribose 5-phosphate + D-Xylulose 5-phosphate (R01641, EC 2.2.1.1). Catalysed by transketolase: tktA.
12) D-Ribose 5-phosphate <=> D-Ribulose 5-phosphate (R01056, EC 5.3.1.6). Catalysed by ribose 5-phosphate isomerase B: rpiB (MCAN360_0237).
13) From the product of step 11: D-Xylulose 5-phosphate <=> D-Ribulose 5-phosphate. D-Ribulose 5-phosphate <=> D-Xylulose 5-phosphate (R01529, EC 5.1.3.1). Catalysed by ribulose-phosphate 3-epimerase: rpe (MCAN360_0232).
14) D-Ribulose 5-phosphate => D-Ribulose 1,5-bisphosphate. Reaction R01523.

[Further reactions]
  alpha-D-Glucose 6-phosphate <=> D-Fructose 6-phosphate (R13199, EC 5.3.1.9). Catalysed by glucose-6-phosphate isomerase: pgi (MCAN360_0296).
  Glycine => L-Serine. 5,10-Methylenetetrahydrofolate + Glycine + H2O <=> Tetrahydrofolate + L-Serine (R00945, EC 2.1.2.1). Catalysed by glycine hydroxymethyltransferase: glyA (MCAN360_0118).
  Glycine => Ammonia. Glycine + Tetrahydrofolate + NAD+ <=> 5,10-Methylenetetrahydrofolate + Ammonia + CO2 + NADH + H+ (R01221, EC 1.4.1.27). Catalysed by dihydrolipoyl dehydrogenase: lpd (MCAN360_0609).
  Acetate <=> Acetyl phosphate. ATP + Acetate <=> ADP + Acetyl phosphate (R00315, EC 2.7.2.1). Catalysed by acetate kinase: ackA (MCAN360_0330).
  10-Formyltetrahydrofolate => 5,10-Methenyltetrahydrofolate. 5,10-Methenyltetrahydrofolate + H2O <=> 10-Formyltetrahydrofolate + H+ (R01655, EC 3.5.4.9). Catalysed by methylenetetrahydrofolate dehydrogenase (NADP+) / methenyltetrahydrofolate cyclohydrolase: folD (MCAN360_0040).
  5,10-Methenyltetrahydrofolate => 5,10-Methylenetetrahydrofolate. 5,10-Methylenetetrahydrofolate + NADP+ <=> 5,10-Methenyltetrahydrofolate + NADPH (R01220, EC 1.5.1.5). Catalysed by methylenetetrahydrofolate dehydrogenase (NADP+) / methenyltetrahydrofolate cyclohydrolase: folD.
  Dihydrolipoylprotein => Lipoylprotein. Dihydrolipoylprotein + NAD+ <=> Lipoylprotein + NADH + H+ (R03815, EC 1.8.1.4). Catalysed by dihydrolipoyl dehydrogenase: lpd.
  D-Ribose 5-phosphate <=> 5-Phospho-alpha-D-ribose 1-diphosphate. ATP + D-Ribose 5-phosphate <=> AMP + 5-Phospho-alpha-D-ribose 1-diphosphate (R01049, EC 2.7.6.1). Catalysed by ribose-phosphate pyrophosphokinase: prsA (MCAN360_0303).
  Pyruvate => Acetyl-CoA. Pyruvate + CoA + NAD+ <=> Acetyl-CoA + CO2 + NADH + H+ (R00209, EC 1.2.1.104). Catalysed by dihydrolipoyl dehydrogenase: lpd.
  2-Oxoglutarate => Succinyl-CoA. 2-Oxoglutarate + CoA + NAD+ <=> Succinyl-CoA + CO2 + NADH + H+ (R08549, EC 1.2.1.105). Catalysed by dihydrolipoyl dehydrogenase: lpd.
  alpha-D-Glucose 6-phosphate <=> beta-D-Fructose 6-phosphate (R02740, EC 5.3.1.9). Catalysed by glucose-6-phosphate isomerase: pgi.
  Ammonia => Carbamoyl phosphate. ATP + Ammonia + HCO3- <=> ADP + Carbamoyl phosphate + H2O (R00150, EC 2.7.2.2). Catalysed by carbamate kinase: arcC (MCAN360_0272).

[Modules complete in this genome]
  Glycolysis, core module involving three-carbon compounds (M00002)
  PRPP biosynthesis, ribose-5P => PRPP (M00005)
